A KEGG organism pathway
Organism: Agarivorans sp. Z349TD_7 (Prokaryotes > Bacteria > other Gammaproteobacteria > Agarivorans)
Genes are placed on KEGG's reference pathway by orthology. The organism may not use every step.
Only part of this genome's gene assignments is listed here.

Reactions:
- Acetyl-CoA <=> Malonyl-CoA. ATP + Acetyl-CoA + HCO3- <=> ADP + Orthophosphate + Malonyl-CoA (R00742, EC 6.4.1.2). Catalysed by acetyl-CoA carboxylase, biotin carboxylase subunit: accC (ACRRSZ_10610); acetyl-CoA carboxylase carboxyl transferase subunit beta: accD (ACRRSZ_20385).
- Succinate <=> Fumarate. Quinone + Succinate <=> Hydroquinone + Fumarate (R02164, EC 1.3.5.1). Catalysed by succinate dehydrogenase flavoprotein subunit: sdhA (ACRRSZ_20595); succinate dehydrogenase iron-sulfur subunit: ACRRSZ_20590.
- Acetaldehyde <=> Acetyl-CoA. Acetaldehyde + CoA + NAD+ <=> Acetyl-CoA + NADH + H+ (R00228, EC 1.2.1.10). Catalysed by acetaldehyde dehydrogenase / alcohol dehydrogenase: adhE (ACRRSZ_14680).
- Oxaloacetate <=> (S)-Malate. (S)-Malate + NAD+ <=> Oxaloacetate + NADH + H+ (R00342, EC 1.1.1.37). Catalysed by malate dehydrogenase: mdh (ACRRSZ_11620).
- Succinate <=> Succinyl-CoA. ATP + Succinate + CoA <=> ADP + Orthophosphate + Succinyl-CoA (R00405, EC 6.2.1.5). Catalysed by succinyl-CoA synthetase alpha subunit: sucD (ACRRSZ_20570); succinyl-CoA synthetase beta subunit: sucC (ACRRSZ_20575).
- Isocitrate <=> cis-Aconitate. Isocitrate <=> cis-Aconitate + H2O (R01900, EC 4.2.1.3). Catalysed by aconitate hydratase 2 / 2-methylisocitrate dehydratase: acnB (ACRRSZ_11570).
- cis-Aconitate <=> Citrate. Citrate <=> cis-Aconitate + H2O (R01325, EC 4.2.1.3). Catalysed by aconitate hydratase 2 / 2-methylisocitrate dehydratase: acnB.
- Oxaloacetate + Acetyl-CoA <=> Citrate. Citrate + CoA <=> Acetyl-CoA + H2O + Oxaloacetate (R00351, EC 2.3.3.1). Catalysed by citrate synthase: gltA (ACRRSZ_20610).
- 3-Phospho-D-glyceroyl phosphate <=> D-Glyceraldehyde 3-phosphate. D-Glyceraldehyde 3-phosphate + Orthophosphate + NAD+ <=> 3-Phospho-D-glyceroyl phosphate + NADH + H+ (R01061, EC 1.2.1.12). Catalysed by glyceraldehyde 3-phosphate dehydrogenase (phosphorylating): gap (ACRRSZ_19470).
- D-Glyceraldehyde 3-phosphate + Glycerone phosphate <=> D-Fructose 1,6-bisphosphate. D-Fructose 1,6-bisphosphate <=> Glycerone phosphate + D-Glyceraldehyde 3-phosphate (R01068, EC 4.1.2.13). Catalysed by fructose-bisphosphate aldolase, class II: fbaA (ACRRSZ_12150).
- D-Erythrose 4-phosphate + Glycerone phosphate <=> Sedoheptulose 1,7-bisphosphate. Sedoheptulose 1,7-bisphosphate <=> Glycerone phosphate + D-Erythrose 4-phosphate (R01829, EC 4.1.2.13). Catalysed by fructose-bisphosphate aldolase, class II: fbaA.
- D-Ribose 5-phosphate <=> D-Ribulose 5-phosphate (R01056, EC 5.3.1.6). Catalysed by ribose 5-phosphate isomerase A: rpiA (ACRRSZ_12245).
- 2-Phospho-D-glycerate <=> Phosphoenolpyruvate. 2-Phospho-D-glycerate <=> Phosphoenolpyruvate + H2O (R00658, EC 4.2.1.11). Catalysed by enolase 1/2/3: eno (ACRRSZ_15755).
- Acetate <=> Acetyl-CoA. ATP + Acetate + CoA <=> AMP + Diphosphate + Acetyl-CoA (R00235, EC 6.2.1.1). Catalysed by acetyl-CoA synthetase: acs (ACRRSZ_10655).
- (2R)-3-Sulfolactate <=> 3-Sulfopyruvate. (2R)-3-Sulfolactate + NAD+ <=> 3-Sulfopyruvate + NADH + H+ (R07136, EC 1.1.1.37). Catalysed by malate dehydrogenase: mdh.
- L-Aspartate <=> 4-Phospho-L-aspartate. ATP + L-Aspartate <=> ADP + 4-Phospho-L-aspartate (R00480, EC 2.7.2.4). Catalysed by bifunctional aspartokinase / homoserine dehydrogenase 1: thrA (ACRRSZ_12025).
- Oxaloacetate <=> Phosphoenolpyruvate. ATP + Oxaloacetate <=> ADP + Phosphoenolpyruvate + CO2 (R00341, EC 4.1.1.49). Catalysed by phosphoenolpyruvate carboxykinase (ATP): pckA (ACRRSZ_09415).
- Sulfate <=> Adenylyl sulfate. ATP + Sulfate <=> Diphosphate + Adenylyl sulfate (R00529, EC 2.7.7.4). Catalysed by sulfate adenylyltransferase subunit 2: cysD (ACRRSZ_21515).
- Sulfite <=> Hydrogen sulfide. Hydrogen sulfide + 3 NADP+ + 3 H2O <=> Sulfite + 3 NADPH + 3 H+ (R00858, EC 1.8.1.2). Catalysed by sulfite reductase (NADPH) hemoprotein beta-component: cysI (ACRRSZ_03695).
- 2-Methylcitrate <=> 2-Methyl-trans-aconitate. 2-Methylcitrate <=> 2-Methyl-trans-aconitate + H2O (R11263, EC 4.2.1.117). Catalysed by 2-methylcitrate dehydratase (2-methyl-trans-aconitate forming): acnD (ACRRSZ_06965).
- (Z)-But-2-ene-1,2,3-tricarboxylate <=> (2S,3R)-3-Hydroxybutane-1,2,3-tricarboxylate. (2S,3R)-3-Hydroxybutane-1,2,3-tricarboxylate <=> (Z)-But-2-ene-1,2,3-tricarboxylate + H2O (R04425, EC 4.2.1.99). Catalysed by aconitate hydratase 2 / 2-methylisocitrate dehydratase: acnB.
- Acetaldehyde <=> Acetate. Acetaldehyde + NADP+ + H2O <=> Acetate + NADPH + H+ (R00711, EC 1.2.1.-). Catalysed by aldehyde dehydrogenase: exaC (ACRRSZ_18570).
- Acetylene <=> Ethylene. Acetylene + Reduced ferredoxin + 2 H+ + ATP + H2O <=> Ethylene + Oxidized ferredoxin + ADP + Orthophosphate (R05496, EC 1.18.6.1). Catalysed by nitrogenase iron protein NifH: nifH (ACRRSZ_20030).
- Pyruvate <=> Phosphoenolpyruvate. ATP + Pyruvate <=> ADP + Phosphoenolpyruvate (R00200, EC 2.7.1.40). Catalysed by pyruvate kinase: pyk (ACRRSZ_07450), pykF (ACRRSZ_11995).
- Pyruvate <=> Acetyl-CoA. Pyruvate + CoA + NAD+ <=> Acetyl-CoA + CO2 + NADH + H+ (R00209, EC 1.2.1.104). Catalysed by dihydrolipoyl dehydrogenase: lpdA (ACRRSZ_11560).
- Pyruvate <=> Acetyl-CoA. Acetyl-CoA + Formate <=> CoA + Pyruvate (R00212, EC 2.3.1.54). Catalysed by formate C-acetyltransferase: pflB (ACRRSZ_14555).
- 2-Oxoglutarate <=> Succinyl-CoA. 2-Oxoglutarate + CoA + NAD+ <=> Succinyl-CoA + CO2 + NADH + H+ (R08549, EC 1.2.1.105). Catalysed by dihydrolipoyl dehydrogenase: lpdA.
- L-Glutamyl-tRNA(Glu) <=> (S)-4-Amino-5-oxopentanoate. L-Glutamyl-tRNA(Glu) + NADPH + H+ <=> (S)-4-Amino-5-oxopentanoate + tRNA(Glu) + NADP+ (R04109, EC 1.2.1.70). Catalysed by glutamyl-tRNA reductase: hemA (ACRRSZ_22090).
- Isocitrate <=> Glyoxylate. Isocitrate <=> Succinate + Glyoxylate (R00479, EC 4.1.3.1). Catalysed by isocitrate/methylisocitrate lyase: aceA (ACRRSZ_21835).
- 2-Dehydro-3-deoxy-D-gluconate <=> (4S)-4,6-Dihydroxy-2,5-dioxohexanoate. 2-Dehydro-3-deoxy-D-gluconate + NAD+ <=> (4S)-4,6-Dihydroxy-2,5-dioxohexanoate + NADH + H+ (R01542, EC 1.1.1.127). Catalysed by 2-dehydro-3-deoxy-D-gluconate 5-dehydrogenase: kduD (ACRRSZ_03830), kduD (ACRRSZ_03980).
- Urea <=> HCO3- + Ammonia. Urea + 2 H2O <=> HCO3- + 2 Ammonia (R13420, EC 3.5.1.5). Catalysed by urease subunit alpha: ureC (ACRRSZ_08570); urease subunit gamma: ureA (ACRRSZ_08580).
- Ammonia <=> L-Glutamine. ATP + L-Glutamate + Ammonia <=> ADP + Orthophosphate + L-Glutamine (R00253, EC 6.3.1.2). Catalysed by glutamine synthetase: glnA (ACRRSZ_05915).
- (S)-Allantoin <=> (R)(-)-Allantoin (R03925, EC 5.1.99.3). Catalysed by allantoin racemase: ACRRSZ_06250.
- Nitrogen <=> Ammonia. 16 ATP + Nitrogen + 8 Reduced ferredoxin + 8 H+ + 16 H2O <=> 16 Orthophosphate + 16 ADP + 8 Oxidized ferredoxin + 2 Ammonia + Hydrogen (R05185, EC 1.18.6.1). Catalysed by nitrogenase iron protein NifH: nifH.
- Ethanol <=> Acetaldehyde. Ethanol + NAD+ <=> Acetaldehyde + NADH + H+ (R00754, EC 1.1.1.1). Catalysed by acetaldehyde dehydrogenase / alcohol dehydrogenase: adhE.
- D-Fructose 1-phosphate <=> Glycerone phosphate. D-Fructose 1-phosphate <=> Glycerone phosphate + D-Glyceraldehyde (R02568, EC 4.1.2.13). Catalysed by fructose-bisphosphate aldolase, class II: fbaA.
- D-Glucose 1-phosphate <=> alpha-D-Glucose 6-phosphate (R00959, EC 5.4.2.2). Catalysed by phosphoglucomutase: pgm (ACRRSZ_19240).
- Butanal <=> Butanoyl-CoA. Butanal + CoA + NAD+ <=> Butanoyl-CoA + NADH + H+ (R01172, EC 1.2.1.10). Catalysed by acetaldehyde dehydrogenase / alcohol dehydrogenase: adhE.
- Butanoyl-CoA <=> Crotonoyl-CoA. Butanoyl-CoA + NAD+ <=> Crotonoyl-CoA + NADH + H+ (R01171, EC 1.3.1.44). Catalysed by enoyl-[acyl-carrier protein] reductase / trans-2-enoyl-CoA reductase (NAD+): fabV (ACRRSZ_20770).
- L-Homoserine <=> L-Aspartate 4-semialdehyde. L-Homoserine + NAD+ <=> L-Aspartate 4-semialdehyde + NADH + H+ (R01773, EC 1.1.1.3). Catalysed by bifunctional aspartokinase / homoserine dehydrogenase 1: thrA.
- L-Homoserine <=> L-Aspartate 4-semialdehyde. L-Homoserine + NADP+ <=> L-Aspartate 4-semialdehyde + NADPH + H+ (R01775, EC 1.1.1.3). Catalysed by bifunctional aspartokinase / homoserine dehydrogenase 1: thrA.
- 2,3,4,5-Tetrahydrodipicolinate <=> (2S,4S)-4-Hydroxy-2,3,4,5-tetrahydrodipicolinate. 2,3,4,5-Tetrahydrodipicolinate + NAD+ + H2O <=> (2S,4S)-4-Hydroxy-2,3,4,5-tetrahydrodipicolinate + NADH + H+ (R04198, EC 1.17.1.8). Catalysed by 4-hydroxy-tetrahydrodipicolinate reductase: dapB (ACRRSZ_14010).
- 2,3,4,5-Tetrahydrodipicolinate <=> (2S,4S)-4-Hydroxy-2,3,4,5-tetrahydrodipicolinate. 2,3,4,5-Tetrahydrodipicolinate + NADP+ + H2O <=> (2S,4S)-4-Hydroxy-2,3,4,5-tetrahydrodipicolinate + NADPH + H+ (R04199, EC 1.17.1.8). Catalysed by 4-hydroxy-tetrahydrodipicolinate reductase: dapB.
- 2,3,4,5-Tetrahydrodipicolinate <=> N-Succinyl-2-L-amino-6-oxoheptanedioate. Succinyl-CoA + 2,3,4,5-Tetrahydrodipicolinate + H2O <=> CoA + N-Succinyl-2-L-amino-6-oxoheptanedioate (R04365, EC 2.3.1.117). Catalysed by 2,3,4,5-tetrahydropyridine-2,6-dicarboxylate N-succinyltransferase: dapD (ACRRSZ_23005).
- trans-3-Chloro-2-propene-1-ol <=> trans-3-Chloroallyl aldehyde. trans-3-Chloro-2-propene-1-ol + NAD+ <=> trans-3-Chloroallyl aldehyde + NADH + H+ (R05233, EC 1.1.1.1). Catalysed by acetaldehyde dehydrogenase / alcohol dehydrogenase: adhE.
- cis-3-Chloro-2-propene-1-ol <=> cis-3-Chloroallyl aldehyde. cis-3-Chloro-2-propene-1-ol + NAD+ <=> cis-3-Chloroallyl aldehyde + NADH + H+ (R05234, EC 1.1.1.1). Catalysed by acetaldehyde dehydrogenase / alcohol dehydrogenase: adhE.
- 1-Hydroxymethylnaphthalene <=> 1-Naphthaldehyde. 1-Hydroxymethylnaphthalene + NAD+ <=> 1-Naphthaldehyde + NADH + H+ (R06917, EC 1.1.1.1). Catalysed by acetaldehyde dehydrogenase / alcohol dehydrogenase: adhE.
- (2-Naphthyl)methanol <=> 2-Naphthaldehyde. (2-Naphthyl)methanol + NAD+ <=> 2-Naphthaldehyde + NADH + H+ (R06927, EC 1.1.1.1). Catalysed by acetaldehyde dehydrogenase / alcohol dehydrogenase: adhE.

Other genes on the map:
- prpB (ACRRSZ_06955): methylisocitrate lyase [K03417; EC 4.1.3.30]
- fdx (ACRRSZ_00120): ferredoxin, 2Fe-2S [K04755]

The pathway described above: Microbial metabolism in diverse environments - Agarivorans sp. Z349TD_7
KEGG pathway agaz01120
Class: Pathway map
